SRR9220809.asm1 (Gibbons-Lab/2021_microbiome_course_data): Glutamate metabolism
Organism: an organism or community that the file does not name
7 reactions and 13 genes.
The model file names no subsystems; reactions are grouped by the subsystem or pathway that their identifiers have in BiGG, VMH, KEGG or MetaCyc, so a group may be only a fragment of its pathway.

1. UDP N acetylglucosamine diphosphorylase, EC 2.7.7.23
   N-Acetyl-D-glucosamine 1-phosphate + H+ + UTP <-> Diphosphate + UDP-N-acetyl-D-galactosamine  (cytosol)
   Genes: k141_35_177

2. Glutamine synthetase, EC 6.3.1.2
   ATP + L-Glutamate + Ammonium -> ADP + L-Glutamine + H+ + Phosphate  (cytosol)
   Genes: k141_20_55 or k141_22_120

3. Glutaminase, EC 1.4.1.13, 1.4.7.1, 3.5.1.2, 3.5.1.38, 4.3.3.6, 6.3.4.2, 6.3.5.2, 6.3.5.4, 6.3.5.5
   L-Glutamine + H2O -> L-Glutamate + Ammonium  (cytosol)
   Genes: k141_35_212 or k141_35_284 or k141_35_466 or k141_35_467 or (k141_6_6 and k141_6_7)

4. Glutamate dehydrogenase  NAD, EC 1.4.1.2, 1.4.1.3, 1.4.1.4
   L-Glutamate + H2O + NAD+ <-> 2-Oxoglutarate + H+ + NADH + Ammonium  (cytosol)
   Genes: k141_39_32

5. Glutamate dehydrogenase (NADP), EC 1.4.1.13, 1.4.1.3, 1.4.1.4
   L-Glutamate + H2O + NADP+ <-> 2-Oxoglutarate + H+ + NADPH + Ammonium  (cytosol)
   Genes: k141_39_32 or (k141_35_213 and k141_39_71)

6. Glutamate synthase  NADH2, EC 1.4.1.14
   2-Oxoglutarate + L-Glutamine + H+ + NADH -> 2 L-Glutamate + NAD+  (cytosol)
   Genes: k141_34_221 or k141_35_212 or k141_35_213 or (k141_35_212 and k141_35_213)

7. Glutamate synthase (NADPH), EC 1.4.1.13
   2-Oxoglutarate + L-Glutamine + H+ + NADPH -> 2 L-Glutamate + NADP+  (cytosol)
   Genes: k141_34_221 or k141_35_212 or k141_35_213 or (k141_35_212 and k141_35_213) or (k141_35_213 and k141_39_71)

Genes: k141_20_55, k141_22_120, k141_39_32, k141_35_213, k141_39_71, k141_35_212, k141_35_284, k141_35_466, k141_35_467, k141_6_6, k141_6_7, k141_34_221, k141_35_177